A KEGG organism pathway
Organism: Alteromonas macleodii ATCC 27126 (Prokaryotes > Bacteria > other Gammaproteobacteria > Alteromonas)
Projected from a reference pathway through KEGG orthologs, so not all of it need apply to this organism.

Reaction sequence 1:
(1) L-Glutamate => L-Glutamyl 5-phosphate. ATP + L-Glutamate <=> ADP + L-Glutamyl 5-phosphate (R00239, EC 2.7.2.11). Catalysed by glutamate 5-kinase: MASE_08760, MASE_19575.
(2) L-Glutamyl 5-phosphate => L-Glutamate 5-semialdehyde. L-Glutamate 5-semialdehyde + Orthophosphate + NADP+ <=> L-Glutamyl 5-phosphate + NADPH + H+ (R03313, EC 1.2.1.41). Catalysed by glutamate-5-semialdehyde dehydrogenase: MASE_08765.
(3) L-Glutamate 5-semialdehyde <=> (S)-1-Pyrroline-5-carboxylate. L-Glutamate 5-semialdehyde <=> (S)-1-Pyrroline-5-carboxylate + H2O (R03314). Non-enzymatic.
(4) (S)-1-Pyrroline-5-carboxylate <=> L-Proline. L-Proline + NADP+ <=> (S)-1-Pyrroline-5-carboxylate + NADPH + H+ (R01251, EC 1.5.1.2). Catalysed by pyrroline-5-carboxylate reductase: MASE_14425.

Reaction sequence 2:
(1) L-Proline => (S)-1-Pyrroline-5-carboxylate. L-Proline + Quinone <=> (S)-1-Pyrroline-5-carboxylate + Hydroquinone (R01253, EC 1.5.5.2). Catalysed by RHH-type transcriptional regulator, proline utilization regulon repressor / proline dehydrogenase / delta 1-pyrroline-5-carboxylate dehydrogenase: MASE_02445.
(2) (S)-1-Pyrroline-5-carboxylate <=> L-Glutamate 5-semialdehyde. L-Glutamate 5-semialdehyde <=> (S)-1-Pyrroline-5-carboxylate + H2O (R03314). Non-enzymatic.
(3) L-Glutamate 5-semialdehyde => L-Glutamate. L-Glutamate 5-semialdehyde + NADP+ + H2O <=> L-Glutamate + NADPH + H+ (R13148, EC 1.2.1.88). Catalysed by RHH-type transcriptional regulator, proline utilization regulon repressor / proline dehydrogenase / delta 1-pyrroline-5-carboxylate dehydrogenase: MASE_02445.

Reaction sequence 3 (genes listed for only part of it):
(1) L-Arginine => N2-Succinyl-L-arginine. Succinyl-CoA + L-Arginine <=> CoA + N2-Succinyl-L-arginine (R00832, EC 2.3.1.109). Catalysed by arginine N-succinyltransferase: MASE_01645.
(2) N2-Succinyl-L-arginine => N2-Succinyl-L-ornithine. N2-Succinyl-L-arginine + 2 H2O <=> N2-Succinyl-L-ornithine + CO2 + 2 Ammonia (R04189, EC 3.5.3.23). Catalysed by succinylarginine dihydrolase: MASE_07780.
(3) N2-Succinyl-L-ornithine => N-Succinyl-L-glutamate 5-semialdehyde. Reaction R04217. No gene is listed for this step.
(4) N-Succinyl-L-glutamate 5-semialdehyde => N-Succinyl-L-glutamate. N-Succinyl-L-glutamate 5-semialdehyde + NAD+ + H2O <=> N-Succinyl-L-glutamate + NADH + H+ (R05049, EC 1.2.1.71). Catalysed by succinylglutamic semialdehyde dehydrogenase: MASE_01640.
(5) N-Succinyl-L-glutamate => L-Glutamate. N-Succinyl-L-glutamate + H2O <=> L-Glutamate + Succinate (R00411, EC 3.5.1.96). Catalysed by succinylglutamate desuccinylase: MASE_06990.

Further reactions:
- L-Arginine => Agmatine. L-Arginine <=> Agmatine + CO2 (R00566, EC 4.1.1.19). Catalysed by arginine decarboxylase: MASE_18585.
- N4-Acetylaminobutanal => 4-Acetamidobutanoate. N4-Acetylaminobutanal + NAD+ + H2O <=> 4-Acetamidobutanoate + NADH + H+ (R05050, EC 1.2.1.3). Catalysed by aldehyde dehydrogenase (NAD+): MASE_02125.
- (S)-1-Pyrroline-5-carboxylate <=> L-Proline. L-Proline + NAD+ <=> (S)-1-Pyrroline-5-carboxylate + NADH + H+ (R01248, EC 1.5.1.2). Catalysed by pyrroline-5-carboxylate reductase: MASE_14425.
- 4-Guanidinobutanamide => 4-Guanidinobutanoate. 4-Guanidinobutanamide + H2O <=> 4-Guanidinobutanoate + Ammonia (R03180, EC 3.5.1.4). Catalysed by amidase: MASE_07265, MASE_18820.
- Agmatine => N-Carbamoylputrescine. Agmatine + H2O <=> N-Carbamoylputrescine + Ammonia (R01416, EC 3.5.3.12). Catalysed by agmatine deiminase: MASE_17660.
- N-Carbamoylputrescine => Putrescine. N-Carbamoylputrescine + H2O <=> Putrescine + CO2 + Ammonia (R01152, EC 3.5.1.53). Catalysed by N-carbamoylputrescine amidase: MASE_17665.
- 4-Aminobutyraldehyde => 4-Aminobutanoate. 4-Aminobutyraldehyde + NADP+ + H2O <=> 4-Aminobutanoate + NADPH + H+ (R01986, EC 1.2.1.3). Catalysed by aldehyde dehydrogenase (NAD+): MASE_02125.
- 4-Aminobutyraldehyde => 4-Aminobutanoate. 4-Aminobutyraldehyde + NAD+ + H2O <=> 4-Aminobutanoate + NADH + H+ (R02549, EC 1.2.1.3). Catalysed by aldehyde dehydrogenase (NAD+): MASE_02125.
- Putrescine => N-Acetylputrescine. Acetyl-CoA + Putrescine <=> CoA + N-Acetylputrescine (R01154, EC 2.3.1.57). Catalysed by diamine N-acetyltransferase: MASE_11770.
- Agmatine => N1-[(S)-3-amino-3-carboxypropyl]agmatine. N1-[(S)-3-amino-3-carboxypropyl]agmatine + NADP+ + H2O <=> Agmatine + L-Aspartate 4-semialdehyde + NADPH + H+ (R13291, EC 1.5.1.55). Catalysed by carboxyaminopropylagmatine dehydrogenase: MASE_14680.
- N1-[(S)-3-amino-3-carboxypropyl]agmatine => N1-(3-Aminopropyl)agmatine. N1-[(S)-3-amino-3-carboxypropyl]agmatine <=> N1-(3-Aminopropyl)agmatine + CO2 (R13284, EC 4.1.1.127). Catalysed by carboxyaminopropylagmatine decarboxylase: MASE_14685.
- L-Glutamate 5-semialdehyde => L-Glutamate. L-Glutamate 5-semialdehyde + NAD+ + H2O <=> L-Glutamate + NADH + H+ (R00245, EC 1.2.1.88). Catalysed by RHH-type transcriptional regulator, proline utilization regulon repressor / proline dehydrogenase / delta 1-pyrroline-5-carboxylate dehydrogenase: MASE_02445.
- (S)-1-Pyrroline-5-carboxylate => L-Glutamate. (S)-1-Pyrroline-5-carboxylate + NAD+ + 2 H2O <=> L-Glutamate + NADH + H+ (R00707, EC 1.2.1.88). Catalysed by RHH-type transcriptional regulator, proline utilization regulon repressor / proline dehydrogenase / delta 1-pyrroline-5-carboxylate dehydrogenase: MASE_02445.
- L-Proline => Hydroxyproline. L-Proline + 2-Oxoglutarate + Oxygen <=> Hydroxyproline + Succinate + CO2 (R01252, EC 1.14.11.2). Catalysed by prolyl 4-hydroxylase: MASE_03040, MASE_05190.
- L-1-Pyrroline-3-hydroxy-5-carboxylate => Hydroxyproline. Hydroxyproline + NAD+ <=> L-1-Pyrroline-3-hydroxy-5-carboxylate + NADH + H+ (R03291, EC 1.5.1.2). Catalysed by pyrroline-5-carboxylate reductase: MASE_14425.
- L-1-Pyrroline-3-hydroxy-5-carboxylate => Hydroxyproline. Hydroxyproline + NADP+ <=> L-1-Pyrroline-3-hydroxy-5-carboxylate + NADPH + H+ (R03293, EC 1.5.1.2). Catalysed by pyrroline-5-carboxylate reductase: MASE_14425.
- L-4-Hydroxyglutamate semialdehyde => L-erythro-4-Hydroxyglutamate. L-erythro-4-Hydroxyglutamate + NADH + H+ <=> L-4-Hydroxyglutamate semialdehyde + NAD+ + H2O (R05051, EC 1.2.1.88). Catalysed by RHH-type transcriptional regulator, proline utilization regulon repressor / proline dehydrogenase / delta 1-pyrroline-5-carboxylate dehydrogenase: MASE_02445.
- L-erythro-4-Hydroxyglutamate => (4R)-4-Hydroxy-2-oxoglutarate. L-erythro-4-Hydroxyglutamate + 2-Oxoglutarate <=> (4R)-4-Hydroxy-2-oxoglutarate + L-Glutamate (R05052, EC 2.6.1.1). Catalysed by aspartate aminotransferase: MASE_10490.
- L-erythro-4-Hydroxyglutamate => (4R)-4-Hydroxy-2-oxoglutarate. D-Aspartate + (4R)-4-Hydroxy-2-oxoglutarate <=> Oxaloacetate + L-erythro-4-Hydroxyglutamate (R05053, EC 2.6.1.21). Catalysed by D-alanine transaminase: MASE_10610.
- L-1-Pyrroline-3-hydroxy-5-carboxylate => L-erythro-4-Hydroxyglutamate. L-1-Pyrroline-3-hydroxy-5-carboxylate + NAD+ + 2 H2O <=> L-erythro-4-Hydroxyglutamate + NADH + H+ (R04444, EC 1.2.1.88). Catalysed by RHH-type transcriptional regulator, proline utilization regulon repressor / proline dehydrogenase / delta 1-pyrroline-5-carboxylate dehydrogenase: MASE_02445.
- L-1-Pyrroline-3-hydroxy-5-carboxylate => L-erythro-4-Hydroxyglutamate. L-1-Pyrroline-3-hydroxy-5-carboxylate + NADP+ + 2 H2O <=> L-erythro-4-Hydroxyglutamate + NADPH + H+ (R04445, EC 1.2.1.88). Catalysed by RHH-type transcriptional regulator, proline utilization regulon repressor / proline dehydrogenase / delta 1-pyrroline-5-carboxylate dehydrogenase: MASE_02445.
- Peptide => L-Proline. Peptide + H2O <=> L-Proline + Peptide (R00135, EC 3.4.11.5). Catalysed by proline iminopeptidase: MASE_17255.

This pathway is Arginine and proline metabolism - Alteromonas macleodii ATCC 27126.
KEGG pathway amac00330
Class: Metabolism > Amino acid metabolism

Modules complete in this genome:
- Proline biosynthesis, glutamate => proline (M00015)
- Proline degradation, proline => glutamate (M00970)
